One subsystem of model_spneumoniaeR6 (BioSystemsUM/BioISO), a genome-scale metabolic model of an organism or community that the file does not name: 16 reactions and 19 genes.

- 2-Deoxy-D-ribose 1-phosphate ⇌ 2-Deoxy-D-ribose 5-phosphate in the cytoplasmic. 2-Deoxy-D-ribose1-phosphate<=>2-Deoxy-D-ribose5-phosphate (EC 5.4.2.7), encoded by deoB.
- 2-Deoxy-D-ribose 5-phosphate ⇌ D-Glyceraldehyde 3-phosphate + Acetaldehyde in the cytoplasmic. 2-Deoxy-D-ribose5-phosphate<=>D-Glyceraldehyde3-phosphate+Acetaldehyde (EC 4.1.2.4), encoded by deoC.
- beta-D-Fructose 1,6-bisphosphate ⇌ D-Glyceraldehyde 3-phosphate + Glycerone phosphate in the cytoplasmic. beta-D-Fructose1,6-bisphosphate<=>Glyceronephosphate+D-Glyceraldehyde3-phosphate (EC 4.1.2.13), encoded by fba.
- D-Xylulose 5-phosphate + D-Ribose 5-phosphate ⇌ D-Glyceraldehyde 3-phosphate + Sedoheptulose 7-phosphate in the cytoplasmic. D-Ribose5-phosphate+D-Xylulose5-phosphate<=>Sedoheptulose7-phosphate+D-Glyceraldehyde3-phosphate (EC 2.2.1.1), encoded by tktN or tktA or tktC.
- D-Glyceraldehyde 3-phosphate + beta-D-Fructose 6-phosphate ⇌ D-Erythrose 4-phosphate + D-Xylulose 5-phosphate in the cytoplasmic. beta-D-Fructose6-phosphate+D-Glyceraldehyde3-phosphate<=>D-Erythrose4-phosphate+D-Xylulose5-phosphate (EC 2.2.1.1), encoded by tktN.
- D-Ribulose 5-phosphate ⇌ D-Xylulose 5-phosphate in the cytoplasmic. D-Ribulose5-phosphate<=>D-Xylulose5-phosphate (EC 5.1.3.1), encoded by rpe.
- D-Glyceraldehyde 3-phosphate + Sedoheptulose 7-phosphate ⇌ D-Erythrose 4-phosphate + beta-D-Fructose 6-phosphate in the cytoplasmic. Sedoheptulose7-phosphate+D-Glyceraldehyde3-phosphate<=>D-Erythrose4-phosphate+beta-D-Fructose6-phosphate (EC 2.2.1.2), encoded by talC.
- beta-D-Fructose 6-phosphate + ATP → ADP + beta-D-Fructose 1,6-bisphosphate in the cytoplasmic. ATP+beta-D-Fructose6-phosphate=>ADP+beta-D-Fructose1,6-bisphosphate (EC 2.7.1.11), encoded by pfkA or fruB or lacC.
- alpha-D-Glucose 6-phosphate ⇌ beta-D-Fructose 6-phosphate in the cytoplasmic. alpha-D-Glucose6-phosphate<=>beta-D-Fructose6-phosphate (EC 5.3.1.9), encoded by pgi.
- alpha-D-Glucose 6-phosphate ⇌ beta-D-Glucose 6-phosphate in the cytoplasmic. alpha-D-Glucose6-phosphate<=>beta-D-Glucose6-phosphate (EC 5.1.3.15, 5.3.1.9), encoded by pgi.
- NADP+ + beta-D-Glucose 6-phosphate → H+ + D-Glucono-1,5-lactone 6-phosphate + NADPH in the cytoplasmic. beta-D-Glucose6-phosphate+NADP+=>D-Glucono-1,5-lactone6-phosphate+NADPH+H+ (EC 1.1.1.49), encoded by zwf.
- H2O + D-Glucono-1,5-lactone 6-phosphate → 6-Phospho-D-gluconate in the cytoplasmic. D-Glucono-1,5-lactone6-phosphate+H2O=>6-Phospho-D-gluconate (EC 3.1.1.31), encoded by spr1358.
- NADP+ + 6-Phospho-D-gluconate → D-Ribulose 5-phosphate + H+ + NADPH + CO2 in the cytoplasmic. 6-Phospho-D-gluconate+NADP+=>D-Ribulose5-phosphate+CO2+NADPH+H+ (EC 1.1.1.44), encoded by gnd.
- D-Ribulose 5-phosphate ⇌ D-Ribose 5-phosphate in the cytoplasmic. D-Ribulose5-phosphate<=>D-Ribose5-phosphate, encoded by spr0731.
- ATP + D-Ribose 5-phosphate → 5-Phospho-alpha-D-ribose 1-diphosphate + AMP in the cytoplasmic. ATP+D-Ribose5-phosphate=>AMP+5-Phospho-alpha-D-ribose1-diphosphate (EC 2.7.6.1), encoded by prsA or prs.
- D-Ribose 5-phosphate ⇌ alpha-D-Ribose 1-phosphate in the cytoplasmic. D-Ribose5-phosphate<=>alpha-D-Ribose1-phosphate (EC 5.4.2.2, 5.4.2.7), encoded by pgm or deoB.

Genes: zwf, spr0731, gnd, rpe, pfkA, fruB, lacC, prsA, prs, fba, pgm, deoB, tktN, tktA, tktC, pgi, spr1358, deoC, talC

Subsystem: Pentose phosphate pathway